Novobiocin biosynthesis - Prosthecochloris sp. HL-130-GSB
KEGG pathway prs00401
Organism: Prosthecochloris sp. HL-130-GSB (Prokaryotes > Bacteria > Chlorobiota > Prosthecochloris)
Genes are placed on KEGG's reference pathway by orthology. The organism may not use every step.
Class: Metabolism > Biosynthesis of other secondary metabolites

Reactions:
L-Tyrosine <=> 3-(4-Hydroxyphenyl)pyruvate. L-Tyrosine + 2-Oxoglutarate <=> 3-(4-Hydroxyphenyl)pyruvate + L-Glutamate (R00734, EC 2.6.1.9). Catalysed by histidinol-phosphate aminotransferase: B9H02_04650.
Prephenate => 3-(4-Hydroxyphenyl)pyruvate. Prephenate + NAD+ <=> 3-(4-Hydroxyphenyl)pyruvate + CO2 + NADH + H+ (R01728, EC 1.3.1.12). Catalysed by prephenate dehydrogenase: B9H02_10630.
